One subsystem of Creole Potato Metabolic Model v1.3 - Criolla Colombia (oquinterol/GEMs-Phureja-Creole), a genome-scale metabolic model of an organism or community that the file does not name: 5 reactions and 13 genes.
The model file names no subsystems; reactions are grouped by the subsystem or pathway that their identifiers have in BiGG, VMH, KEGG or MetaCyc, so a group may be only a fragment of its pathway.

- NAD + L-Malate <-> NADH + CO2 + Pyruvate in the m0. (S)-Malate:NADP+ oxidoreductase(oxaloacetate-decarboxylating) (EC 1.1.1.38, 1.1.1.39), encoded by g121483.t1 or g22380.t1.
- NADP + L-Malate <-> NADPH + CO2 + Pyruvate in the cytosol. (S)-Malate:NADP+ oxidoreductase(oxaloacetate-decarboxylating) (EC 1.1.1.40), encoded by g121483.t1 or g134164.t1 or g136173.t1 or g169945.t1 or g189536.t1 or g202685.t1 or g204129.t1 or g73733.t1 or g76783.t1 or g85815.t1.
- NADP + L-Malate <-> NADPH + CO2 + Pyruvate in the d0. (S)-Malate:NADP+ oxidoreductase(oxaloacetate-decarboxylating) (EC 1.1.1.40), encoded by g121483.t1 or g134164.t1 or g136173.t1 or g169945.t1 or g189536.t1 or g202685.t1 or g204129.t1 or g73733.t1 or g76783.t1 or g85815.t1.
- ATP + Phosphate + Pyruvate <-> PPi + AMP + Phosphoenolpyruvate + 2 H+ in the d0. ATP:pyruvate,orthophosphate phosphotransferase (EC 2.7.9.1), encoded by g20838.t1.
- CoA + H+ + L-Malate <-> H2O + Acetyl-CoA + Glyoxalate in the cytosol. L-Malate glyoxylate-lyase (CoA-acetylating) (EC 2.3.3.9, 4.1.3.2), encoded by MS or MS or MS.

Genes: g20838.t1, g121483.t1, g22380.t1, g134164.t1, g136173.t1, g169945.t1, g189536.t1, g202685.t1, g204129.t1, g73733.t1, g76783.t1, g85815.t1, MS

Subsystem: Pyruvate metabolism